Vitamin B12 metabolism in Enterococcus faecalis B56765
Subsystem of AGORA2 Enterococcus faecalis B56765, a genome-scale metabolic model of Enterococcus faecalis B56765, version 2.01. It holds 11 reactions and 1 gene.

1. Cobinamide adenyltransferase (CBIAT), EC 2.5.1.17
   ATP + Cobinamide + H+ ⇌ Adenosyl cobinamide + triphosphate(5-)  (cytosol)
   MetaNetX MNXR81868

2. Adenosyl cobinamide kinase (ADOCBIK), EC 2.7.1.156
   Adenosyl cobinamide + ATP → Adenosyl cobinamide phosphate + ADP + H+  (cytosol)
   MetaNetX MNXR81559

3. Adenosyl cobinamide phosphate guanyltransferase (ACBIPGT), EC 2.7.1.156
   Adenosyl cobinamide phosphate + GTP + H+ → Adenosine-GDP-cobinamide + Diphosphate  (cytosol)
   MetaNetX MNXR356

4. Adenosylcobalamin 5-phosphate synthase (ADOCBLS), EC 3.1.3.73
   Adenosine-GDP-cobinamide + N1-(alpha-D-ribosyl)-5,6-dimethylbenzimidazole → Adenosylcobalamin + GMP + H+  (cytosol)
   MetaNetX MNXR81563

5. Oxygen Independent coproporphyrinogen-III oxidase (CPPPGO2), EC 1.3.99.22
   2 S-Adenosyl-L-methionine + Coproporphyrinogen III → 2 CO2 + 2 5-Deoxyadenosine + 2 L-methionine + Protoporphyrinogen IX  (cytosol)
   MetaNetX MNXR1273

6. protoporphyrinogen oxidase (anaerobic) (PPPGO3), EC 1.3.3.4
   3 Fumarate + Protoporphyrinogen IX → Protoporphyrin + 3 Succinate  (cytosol)
   MetaNetX MNXR69778

7. cob(I)yrinic acid a,c-diamide adenosyltransferase (CYRDAAT), EC 2.5.1.17
   ATP + Cob(I)yrinate a,c diamide + H+ → Adenosyl cobyrinate diamide + triphosphate(5-)  (cytosol)
   Genes: 1151188.3.1124_31.peg
   MetaNetX MNXR82082

8. alpha-ribazole 5-phosphate phosphatase (RZ5PP), EC 3.1.3.-
   N1-(5-Phospho-alpha-D-ribosyl)-5,6-dimethylbenzimidazole + H2O → phosphate + N1-(alpha-D-ribosyl)-5,6-dimethylbenzimidazole  (cytosol)
   MetaNetX MNXR4671

9. uroporphyrinogen methyltransferase (UPP3MT), EC 2.1.1.107
   2 S-Adenosyl-L-methionine + Uroporphyrinogen III → 2 S-Adenosyl-L-homocysteine + dihydrosirohydrochlorin + H+  (cytosol)
   MetaNetX MNXR5286

10. sirohydrochlorin dehydrogenase (NAD) (SHCHD2), EC 1.3.1.76, 2.1.1.107
   dihydrosirohydrochlorin + NAD+ → H+ + NADH + sirohydrochlorin  (cytosol)
   MetaNetX MNXR69898

11. sirohydrochlorin ferrochelatase (SHCHF), EC 2.1.1.107, 1.3.1.76, 4.99.1.4
   Fe2+ + sirohydrochlorin → 3 H+ + Siroheme  (cytosol)
   MetaNetX MNXR69900